Valine, leucine and isoleucine degradation in Francisella tularensis subsp. tularensis SCHU S4
Subsystem of 177416.18 (emmamglass/PATHGENN), a genome-scale metabolic model of Francisella tularensis subsp. tularensis SCHU S4. It holds 14 reactions and 7 genes.
The model file names no subsystems; reactions are grouped by the subsystem or pathway that their identifiers have in BiGG, VMH, KEGG or MetaCyc, so a group may be only a fragment of its pathway.
Gene identifiers with a prefix, such as ftu:FTT_1529, appear to be sequence matches in KEGG and can belong to other species.

reaction | equation | compartment | EC | gene rule | PMID
rxn27956_c: Isovaleryl-Coa Dehydrogenase | Isovaleryl-CoA + FAD <=> Dimethylacryloyl-CoA + FADH2 | cytosol | 1.3.8.4, 1.3.99.10, 1.3.99.3 | ftu:FTT_1529 | -
rxn35541_c: Enoyl-Coa Hydratase, 3-Hydroxyisovaleryl-Coa Forming | H2O + Dimethylacryloyl-CoA <=> 3-Hydroxyisovaleryl-CoA | cytosol | 4.2.1.17 | dex:HWD60_13890 | -
rxn33120_c: Acetyl-Coa C-Acyltransferase | 2-Methylacetoacetyl-CoA + CoA <=> Acetyl-CoA + Propionyl-CoA | cytosol | 2.3.1.16, 2.3.1.9 | ftu:FTT_1531 | -
rxn35544_c: 3-Hydroxy-2-methylpropanoate:NAD+ oxidoreductase | (2R)-3-hydroxy-2-methylpropanoate + NAD <=> (2S)-2-methyl-3-oxopropanoate + NADH + H+ | cytosol | 1.1.1.31, 1.1.1.35 | ftq:RO31_1964 | -
rxn38055_c: Valine Transaminase | L-Valine + 2-Oxoglutarate <=> L-Glutamate + 3-Methyl-2-oxobutanoate | cytosol | 2.6.1.42, 2.6.1.6 | ftu:FTT_0251 | -
rxn38053_c: Isoleucine Transaminase | L-Isoleucine + 2-Oxoglutarate <=> L-Glutamate + 3MOP | cytosol | 2.6.1.42 | ftu:FTT_0251 | -
rxn38054_c: BRANCHED-CHAINAMINOTRANSFERLEU-RXN | L-Leucine + 2-Oxoglutarate <=> L-Glutamate + 4MOP | cytosol | 2.6.1.42, 2.6.1.6, 2.6.1.67 | ftu:FTT_0251 | -
rxn35554_c: 3-methyl-2-oxobutanoate dehydrogenase, 4-Methyl-2-oxopentanoate transforming | 4MOP + TPP + H+ <=> 3-Methyl-1-hydroxybutyl-TPP + CO2 | cytosol | 1.2.4.4 | phm:PSMK_10410 | -
rxn35553_c: 3-methyl-2-oxobutanoate dehydrogenase, 3-Methyl-2-oxopentanoate transforming | 3MOP + TPP + H+ <=> 2-Methyl-1-hydroxybutyl-TPP + CO2 | cytosol | 1.2.4.4 | phm:PSMK_10410 | -
rxn35549_c: 3-methyl-2-oxobutanoate dehydrogenase | TPP + H+ + 3-Methyl-2-oxobutanoate <=> CO2 + 2-Methyl-1-hydroxypropyl-TPP | cytosol | 1.2.4.4 | phm:PSMK_10410 | -
rxn35551_c: 3-methyl-2-oxobutanoate dehydrogenase, 2-Methyl-1-hydroxypropyl-ThPP transforming | 2-Methyl-1-hydroxypropyl-TPP + Lipoamide <=> TPP + S-(2-Methylpropionyl)-dihydrolipoamide | cytosol | 1.2.4.4 | phm:PSMK_10410 | -
rxn32720_c: (S)-Methylmalonate semialdehyde:NAD+ oxidoreductase | 3-Oxo-2-methylpropanoate + H2O + NAD <=> Methylmalonate + NADH + 2 H+ | cytosol | 1.2.1.3 | ftu:FTT_0552 | -
rxn02949_c: (S)-3-Hydroxyisobutyryl-CoA hydro-lyase | Methacrylyl-CoA + H2O <=> (S)-3-Hydroxyisobutyryl-CoA | cytosol | 4.2.1.17 | dex:HWD60_13890 | -
rxn37861_c: Unsaturated Acyl-Coa Hydratase | 2-methyl-3-hydroxy-butyryl-CoA <=> Tiglyl-CoA + H2O | cytosol | 4.2.1.17 | dex:HWD60_13890 | -